Metabolic pathways - Fusobacterium canifelinum (part 3 of 4)
KEGG pathway fci01100
Organism: Fusobacterium canifelinum (Prokaryotes > Bacteria > Fusobacteriota > Fusobacterium)
Projected from a reference pathway through KEGG orthologs, so not all of it need apply to this organism.

NAD biosynthesis, aspartate => quinolinate => NAD (module M00115, partly present):
Step 2: Iminoaspartate <=> Quinolinate. Quinolinate + 2 H2O + Orthophosphate <=> Iminoaspartate + Glycerone phosphate (R04292, EC 2.5.1.72). Catalysed by quinolinate synthase: nadA (I6I83_01090).
Step 3: Quinolinate <=> Nicotinate D-ribonucleotide. Reaction R03348. No gene is listed for this step.
Step 4: Nicotinate D-ribonucleotide <=> Deamino-NAD+. ATP + Nicotinate D-ribonucleotide <=> Diphosphate + Deamino-NAD+ (R03005, EC 2.7.7.18). Catalysed by nicotinate-nucleotide adenylyltransferase: nadD (I6I83_05925).
Step 5: Deamino-NAD+ <=> NAD+. ATP + Deamino-NAD+ + Ammonia <=> AMP + Diphosphate + NAD+ (R00189, EC 6.3.1.5). Catalysed by NAD+ synthase: I6I83_05545.

Cysteine biosynthesis, methionine => cysteine (module M00609, partly present):
Step 1: L-Methionine <=> S-Adenosyl-L-methionine. Orthophosphate + Diphosphate + S-Adenosyl-L-methionine <=> ATP + L-Methionine + H2O (R00177, EC 2.5.1.6). Catalysed by S-adenosylmethionine synthetase: I6I83_04680.
Step 2: S-Adenosyl-L-methionine <=> S-Adenosyl-L-homocysteine. Reaction R10404. No gene is listed for this step.
Step 3: S-Adenosyl-L-homocysteine <=> S-Ribosyl-L-homocysteine. S-Adenosyl-L-homocysteine + H2O <=> S-Ribosyl-L-homocysteine + Adenine (R00194, EC 3.2.2.9). Catalysed by adenosylhomocysteine nucleosidase: I6I83_06510.
Step 4: S-Ribosyl-L-homocysteine <=> L-Homocysteine. S-Ribosyl-L-homocysteine <=> (S)-4,5-Dihydroxypentane-2,3-dione + L-Homocysteine (R01291, EC 4.4.1.21). Catalysed by S-ribosylhomocysteine lyase: I6I83_07280.
Step 5: L-Homocysteine <=> L-Cystathionine. Reaction R10305. No gene is listed for this step.
Step 6: L-Cystathionine <=> L-Cysteine. Reaction R01001. No gene is listed for this step.

Ketone body biosynthesis, acetyl-CoA => acetoacetate/3-hydroxybutyrate/acetone (module M00088, partly present):
Step 1: Acetyl-CoA <=> Acetoacetyl-CoA. 2 Acetyl-CoA <=> CoA + Acetoacetyl-CoA (R00238, EC 2.3.1.9). Catalysed by acetyl-CoA C-acetyltransferase: I6I83_09265.
Step 2: Acetoacetyl-CoA + Acetyl-CoA <=> (S)-3-Hydroxy-3-methylglutaryl-CoA. Reaction R01978. No gene is listed for this step.
Step 3: (S)-3-Hydroxy-3-methylglutaryl-CoA <=> Acetoacetate + Acetyl-CoA. (S)-3-Hydroxy-3-methylglutaryl-CoA <=> Acetyl-CoA + Acetoacetate (R01360, EC 4.1.3.4). Catalysed by hydroxymethylglutaryl-CoA lyase: I6I83_03380.
Step 4: Acetoacetate <=> (R)-3-Hydroxybutanoate. (R)-3-Hydroxybutanoate + NAD+ <=> Acetoacetate + NADH + H+ (R01361, EC 1.1.1.30). Catalysed by 3-hydroxybutyrate dehydrogenase: I6I83_09175.
Step 5: From the product of step 3: Acetoacetate <=> Acetone. Reaction R01366. No gene is listed for this step.

dTDP-L-Rha biosynthesis, Glc-1P => dTDP-L-Rha (module M00793, partly present):
Step 1: D-Glucose 1-phosphate <=> dTDP-glucose. Reaction R02328. No gene is listed for this step.
Step 2: dTDP-glucose <=> dTDP-4-oxo-6-deoxy-D-glucose. dTDP-glucose <=> dTDP-4-oxo-6-deoxy-D-glucose + H2O (R06513, EC 4.2.1.46). Catalysed by dTDP-glucose 4,6-dehydratase: I6I83_02490.
Step 3: dTDP-4-oxo-6-deoxy-D-glucose <=> dTDP-4-dehydro-beta-L-rhamnose (R06514, EC 5.1.3.13). Catalysed by dTDP-4-dehydrorhamnose 3,5-epimerase: rfbC (I6I83_02355).
Step 4: dTDP-4-dehydro-beta-L-rhamnose <=> dTDP-L-rhamnose. dTDP-L-rhamnose + NADP+ <=> dTDP-4-dehydro-beta-L-rhamnose + NADPH + H+ (R02777, EC 1.1.1.133). Catalysed by dTDP-4-dehydrorhamnose reductase: rfbD (I6I83_02360).

UDP-ManNAc3NAcA biosynthesis, UDP-GlcNAc => UDP-ManNAc3NAcA (module M01035, partly present):
Step 1: UDP-N-acetyl-alpha-D-glucosamine <=> UDP-N-acetyl-2-amino-2-deoxy-D-glucuronate. UDP-N-acetyl-alpha-D-glucosamine + 2 NAD+ + H2O <=> UDP-N-acetyl-2-amino-2-deoxy-D-glucuronate + 2 NADH + 2 H+ (R00421, EC 1.1.1.136). Catalysed by UDP-N-acetyl-D-glucosamine/UDP-N-acetyl-D-galactosamine dehydrogenase: I6I83_02385.
Step 2: UDP-N-acetyl-2-amino-2-deoxy-D-glucuronate <=> UDP-2-acetamido-2-deoxy-alpha-D-ribo-hex-3-uluronate. UDP-N-acetyl-2-amino-2-deoxy-D-glucuronate + NAD+ <=> UDP-2-acetamido-2-deoxy-alpha-D-ribo-hex-3-uluronate + NADH + H+ (R10140, EC 1.1.1.335). Catalysed by UDP-N-acetyl-2-amino-2-deoxyglucuronate dehydrogenase: I6I83_02410.
Step 3: UDP-2-acetamido-2-deoxy-alpha-D-ribo-hex-3-uluronate <=> UDP-2-acetamido-3-amino-2,3-dideoxy-alpha-D-glucuronate. Reaction R10141. No gene is listed for this step.
Step 4: UDP-2-acetamido-3-amino-2,3-dideoxy-alpha-D-glucuronate <=> UDP-2,3-diacetamido-2,3-dideoxy-alpha-D-glucuronate. Reaction R10100. No gene is listed for this step.
Step 5: UDP-2,3-diacetamido-2,3-dideoxy-alpha-D-glucuronate <=> UDP-2,3-diacetamido-2,3-dideoxy-alpha-D-mannuronate (R09600, EC 5.1.3.23). Catalysed by UDP-GlcNAc3NAcA epimerase: wecB (I6I83_02405).

Polyamine biosynthesis, arginine => agmatine => putrescine => spermidine (module M00133, partly present):
Step 1: L-Arginine <=> Agmatine. L-Arginine <=> Agmatine + CO2 (R00566, EC 4.1.1.19). Catalysed by arginine decarboxylase: I6I83_09235.
Step 2: Agmatine <=> Putrescine. Agmatine + H2O <=> Putrescine + Urea (R01157, EC 3.5.3.11). Catalysed by agmatinase: I6I83_11220.
Step 3: New starting compound: S-Adenosyl-L-methionine <=> S-Adenosylmethioninamine. Reaction R00178. No gene is listed for this step.
Step 4: S-Adenosylmethioninamine + Putrescine <=> Spermidine. Reaction R01920. No gene is listed for this step.

Glycogen degradation, glycogen => glucose-6P (module M00855, partly present):
Step 1: Starch <=> D-Glucose 1-phosphate. Starch + Orthophosphate <=> Amylose + D-Glucose 1-phosphate (R02111, EC 2.4.1.1). Catalysed by glycogen phosphorylase: I6I83_07380; 4-alpha-glucanotransferase: malQ (I6I83_07375).
Step 2: D-Glucose 1-phosphate <=> D-Glucose 6-phosphate (R08639, EC 5.4.2.2). Catalysed by phosphoglucomutase: I6I83_08950.

Guanine ribonucleotide degradation, GMP => Urate (module M00959, partly present):
Step 1: GMP <=> Guanosine. GMP + H2O <=> Guanosine + Orthophosphate (R01227, EC 3.1.3.-). Catalysed by GMP/IMP 5'-nucleotidase: I6I83_01830.
Step 2: Guanosine <=> Guanine. Guanosine + Orthophosphate <=> Guanine + alpha-D-Ribose 1-phosphate (R02147, EC 2.4.2.1). Catalysed by purine-nucleoside phosphorylase: deoD (I6I83_09500); purine-nucleoside/S-methyl-5'-thioadenosine phosphorylase / adenosine deaminase: pgeF (I6I83_10785).
Step 3: Guanine <=> Xanthine. Reaction R01676. No gene is listed for this step.
Step 4: Xanthine <=> Urate. Reaction R02103 or R02107. No gene is listed for this step.

Further reactions:
Hexanoyl-CoA <=> trans-Hex-2-enoyl-CoA. Hexanoyl-CoA + FAD <=> trans-Hex-2-enoyl-CoA + FADH2 (R04751, EC 1.3.8.1). Catalysed by butyryl-CoA dehydrogenase: I6I83_07700.
3-Oxohexanoyl-CoA <=> Butanoyl-CoA + Acetyl-CoA. Acetyl-CoA + Butanoyl-CoA <=> CoA + 3-Oxohexanoyl-CoA (R01177, EC 2.3.1.9). Catalysed by acetyl-CoA C-acetyltransferase: I6I83_09265.
Butanoyl-CoA <=> Crotonoyl-CoA. Butanoyl-CoA + FAD <=> FADH2 + Crotonoyl-CoA (R01175, EC 1.3.8.1). Catalysed by butyryl-CoA dehydrogenase: I6I83_07700.
Crotonoyl-CoA <=> (S)-3-Hydroxybutanoyl-CoA. (S)-3-Hydroxybutanoyl-CoA <=> Crotonoyl-CoA + H2O (R03026, EC 4.2.1.150). Catalysed by short-chain-enoyl-CoA hydratase: I6I83_06480.
4-Hydroxybutyryl-CoA <=> Crotonoyl-CoA. 4-Hydroxybutyryl-CoA <=> Crotonoyl-CoA + H2O (R10782, EC 4.2.1.120). Catalysed by 4-hydroxybutyryl-CoA dehydratase / vinylacetyl-CoA-Delta-isomerase: I6I83_08420.
Acetaldehyde <=> Acetyl-CoA. Acetaldehyde + CoA + NAD+ <=> Acetyl-CoA + NADH + H+ (R00228, EC 1.2.1.10). Catalysed by acetaldehyde dehydrogenase (acetylating): I6I83_01585.
Propanal <=> Propanoyl-CoA. Propanal + NAD+ + CoA <=> Propanoyl-CoA + NADH + H+ (R09097, EC 1.2.1.87). Catalysed by propionaldehyde dehydrogenase: I6I83_03175.
Acetyl-CoA <=> Pyruvate. 2 Reduced ferredoxin + Acetyl-CoA + CO2 + 2 H+ <=> 2 Oxidized ferredoxin + Pyruvate + CoA (R01196, EC 1.2.7.1). Catalysed by pyruvate-ferredoxin/flavodoxin oxidoreductase: nifJ (I6I83_05680), nifJ (I6I83_10160).
Acetyl-CoA <=> Pyruvate. Pyruvate + CoA + Oxidized flavodoxin <=> Acetyl-CoA + CO2 + Reduced flavodoxin (R10866, EC 1.2.8.1). Catalysed by pyruvate-ferredoxin/flavodoxin oxidoreductase: nifJ.
Pyruvate <=> Phosphoenolpyruvate. ATP + Pyruvate + Orthophosphate <=> AMP + Phosphoenolpyruvate + Diphosphate (R00206, EC 2.7.9.1). Catalysed by pyruvate, orthophosphate dikinase: I6I83_07640.
(R)-3-Hydroxybutanoyl-CoA <=> Crotonoyl-CoA. (R)-3-Hydroxybutanoyl-CoA <=> Crotonoyl-CoA + H2O (R03027, EC 4.2.1.55). Catalysed by 3-hydroxybutyryl-CoA dehydratase: I6I83_09190.
L-Glutamate <=> L-threo-3-Methylaspartate. L-threo-3-Methylaspartate <=> L-Glutamate (R00262, EC 5.4.99.1). Catalysed by methylaspartate mutase sigma subunit: I6I83_03090; methylaspartate mutase epsilon subunit: I6I83_03080.
5'-Methylthioadenosine <=> 5-Methylthio-D-ribose. 5'-Methylthioadenosine + H2O <=> Adenine + 5-Methylthio-D-ribose (R01401, EC 3.2.2.9). Catalysed by adenosylhomocysteine nucleosidase: I6I83_06510.
5-Methylthio-D-ribose <=> S-Methyl-5-thio-D-ribose 1-phosphate. ATP + 5-Methylthio-D-ribose <=> ADP + S-Methyl-5-thio-D-ribose 1-phosphate (R04143, EC 2.7.1.100). Catalysed by 5-methylthioribose kinase: I6I83_10080.
5'-Methylthioadenosine <=> S-Methyl-5-thio-D-ribose 1-phosphate. 5'-Methylthioadenosine + Orthophosphate <=> Adenine + S-Methyl-5-thio-D-ribose 1-phosphate (R01402, EC 2.4.2.28). Catalysed by purine-nucleoside/S-methyl-5'-thioadenosine phosphorylase / adenosine deaminase: pgeF.
S-Methyl-5-thio-D-ribose 1-phosphate <=> S-Methyl-5-thio-D-ribulose 1-phosphate (R04420, EC 5.3.1.23). Catalysed by methylthioribose-1-phosphate isomerase: I6I83_10085.
L-Histidinol phosphate <=> L-Histidinol. L-Histidinol phosphate + H2O <=> L-Histidinol + Orthophosphate (R03013, EC 3.1.3.15). Catalysed by histidinol-phosphatase (PHP family): I6I83_09545.
L-Glutamate <=> L-Glutamyl-tRNA(Glu). tRNA(Glu) + L-Glutamate + ATP <=> L-Glutamyl-tRNA(Glu) + Diphosphate + AMP (R05578, EC 6.1.1.17). Catalysed by glutamyl-tRNA synthetase: I6I83_09685.
D-Ribulose 1-phosphate <=> Glycerone phosphate. D-Ribulose 1-phosphate <=> Glycerone phosphate + Glycolaldehyde (R12696, EC 4.1.2.17). Catalysed by L-fuculose-phosphate aldolase: I6I83_10105.
N-Succinyl-LL-2,6-diaminoheptanedioate <=> LL-2,6-Diaminoheptanedioate. N-Succinyl-LL-2,6-diaminoheptanedioate + H2O <=> Succinate + LL-2,6-Diaminoheptanedioate (R02734, EC 3.5.1.18). Catalysed by succinyl-diaminopimelate desuccinylase: pepV (I6I83_04225).
(3S)-3-Hydroxyadipyl-CoA <=> 3-Oxoadipyl-CoA. (3S)-3-Hydroxyadipyl-CoA + NAD+ <=> 3-Oxoadipyl-CoA + NADH + H+ (R06941, EC 1.1.1.157). Catalysed by 3-hydroxybutyryl-CoA dehydrogenase: I6I83_06485.
L-Leucine <=> 4-Methyl-2-oxopentanoate. L-Leucine + 2-Oxoglutarate <=> 4-Methyl-2-oxopentanoate + L-Glutamate (R01090, EC 2.6.1.42). Catalysed by branched-chain amino acid aminotransferase: I6I83_04670.
Oxaloacetate <=> L-Aspartate. L-Aspartate + 2-Oxoglutarate <=> Oxaloacetate + L-Glutamate (R00355, EC 2.6.1.1). Catalysed by aspartate aminotransferase: I6I83_05820.
Anthraniloyl-CoA <=> 2-Methylquinolin-4-ol. Anthraniloyl-CoA + 2 Malonyl-CoA <=> 2-Methylquinolin-4-ol + 3 CO2 + 3 CoA (R12049, EC 2.3.1.-). Catalysed by acyl carrier protein: acpP (I6I83_03480).
Indoleglycerol phosphate <=> Indole. Indoleglycerol phosphate <=> Indole + D-Glyceraldehyde 3-phosphate (R02340, EC 4.2.1.20). Catalysed by tryptophan synthase beta chain: trpB (I6I83_04400).
Nitrogen <=> Ammonia. 16 ATP + Nitrogen + 8 Reduced ferredoxin + 8 H+ + 16 H2O <=> 16 Orthophosphate + 16 ADP + 8 Oxidized ferredoxin + 2 Ammonia + Hydrogen (R05185, EC 1.18.6.1). Catalysed by nitrogenase iron protein NifH: I6I83_04330.
5,10-Methylenetetrahydrofolate <=> 5-Methyltetrahydrofolate. 5-Methyltetrahydrofolate + NAD+ <=> 5,10-Methylenetetrahydrofolate + NADH + H+ (R07168, EC 1.5.1.54). Catalysed by methylenetetrahydrofolate reductase (NADH): metF (I6I83_03535).
IMP <=> Inosine. IMP + H2O <=> Inosine + Orthophosphate (R01126, EC 3.1.3.-). Catalysed by GMP/IMP 5'-nucleotidase: I6I83_01830.
Adenosine <=> Inosine. Adenosine + H2O <=> Inosine + Ammonia (R01560, EC 3.5.4.4). Catalysed by purine-nucleoside/S-methyl-5'-thioadenosine phosphorylase / adenosine deaminase: pgeF.
Inosine <=> Hypoxanthine. Inosine + Orthophosphate <=> Hypoxanthine + alpha-D-Ribose 1-phosphate (R01863, EC 2.4.2.1). Catalysed by purine-nucleoside phosphorylase: deoD; purine-nucleoside/S-methyl-5'-thioadenosine phosphorylase / adenosine deaminase: pgeF.
Thiamin monophosphate <=> Thiamine. Thiamin monophosphate + H2O <=> Thiamine + Orthophosphate (R02135, EC 3.1.3.100). Catalysed by ribosome biogenesis GTPase / thiamine phosphate phosphatase: rsgA (I6I83_08305).
Thiamine <=> Thiamin diphosphate. ATP + Thiamine <=> AMP + Thiamin diphosphate (R00619, EC 2.7.6.2). Catalysed by thiamine pyrophosphokinase: I6I83_07265.
UDP-N-acetyl-alpha-D-glucosamine <=> UDP-2-acetamido-2,6-dideoxy-beta-L-arabino-hexos-4-ulose. UDP-N-acetyl-alpha-D-glucosamine <=> UDP-2-acetamido-2,6-dideoxy-beta-L-arabino-hexos-4-ulose + H2O (R09697, EC 4.2.1.115). Catalysed by UDP-N-acetylglucosamine 4,6-dehydratase: pseB (I6I83_02425).
2-trans,6-trans-Farnesal <=> Farnesoic acid. 2-trans,6-trans-Farnesal + NAD+ + H2O <=> Farnesoic acid + NADH + H+ (R08146, EC 1.2.1.3). Catalysed by aldehyde dehydrogenase (NAD+): I6I83_09450.
Starch <=> Maltodextrin. Starch + n H2O <=> (n+1) Maltodextrin (R11261, EC 3.2.1.68). Catalysed by isoamylase: I6I83_07630.
L-Threonine <=> 2-Oxobutanoate. L-Threonine <=> 2-Oxobutanoate + Ammonia (R00996, EC 4.3.1.19). Catalysed by threonine dehydratase: I6I83_10075.
Ammonia <=> L-Glutamine. ATP + L-Glutamate + Ammonia <=> ADP + Orthophosphate + L-Glutamine (R00253, EC 6.3.1.2). Catalysed by glutamine synthetase: I6I83_05180.
2,4-Bis(acetamido)-2,4,6-trideoxy-beta-L-altropyranose <=> Pseudaminic acid. 2,4-Bis(acetamido)-2,4,6-trideoxy-beta-L-altropyranose + Phosphoenolpyruvate + H2O <=> Pseudaminic acid + Orthophosphate (R09841, EC 2.5.1.97). Catalysed by pseudaminic acid synthase: pseI (I6I83_02445).
Indoleglycerol phosphate <=> L-Tryptophan. L-Serine + Indoleglycerol phosphate <=> L-Tryptophan + D-Glyceraldehyde 3-phosphate + H2O (R02722, EC 4.2.1.20). Catalysed by tryptophan synthase beta chain: trpB.
L-Tyrosine <=> 3-(4-Hydroxyphenyl)pyruvate. L-Tyrosine + 2-Oxoglutarate <=> 3-(4-Hydroxyphenyl)pyruvate + L-Glutamate (R00734, EC 2.6.1.1). Catalysed by aspartate aminotransferase: I6I83_05820.
Propanoyl-CoA <=> Propenoyl-CoA. Electron-transferring flavoprotein + Propanoyl-CoA <=> Reduced electron-transferring flavoprotein + Propenoyl-CoA (R04432, EC 1.3.8.1). Catalysed by butyryl-CoA dehydrogenase: I6I83_07700.
L-Serine <=> Pyruvate. L-Serine <=> Pyruvate + Ammonia (R00220, EC 4.3.1.17, 4.3.1.19). Catalysed by L-serine dehydratase: I6I83_06065; threonine dehydratase: I6I83_10075.
3-Aminopropanal <=> beta-Alanine. 3-Aminopropanal + NAD+ + H2O <=> beta-Alanine + NADH + H+ (R00904, EC 1.2.1.3). Catalysed by aldehyde dehydrogenase (NAD+): I6I83_09450.
8-Amino-7-(carboxyamino)nonanoate <=> Dethiobiotin. 8-Amino-7-(carboxyamino)nonanoate + ATP <=> Dethiobiotin + ADP + Orthophosphate (R12934, EC 6.3.3.3). Catalysed by dethiobiotin synthetase: bioD.
S-Adenosyl-L-methionine <=> S-Adenosyl-L-homocysteine. S-Adenosyl-L-methionine + DNA cytosine <=> S-Adenosyl-L-homocysteine + 5-Methylcytosine in DNA (R04858, EC 2.1.1.37). Catalysed by DNA (cytosine-5)-methyltransferase 1: I6I83_01740.
UMP <=> UDP. ATP + UMP <=> ADP + UDP (R00158, EC 2.7.4.22). Catalysed by uridylate kinase: I6I83_02680.
N4-Acetylaminobutanal <=> 4-Acetamidobutanoate. N4-Acetylaminobutanal + NAD+ + H2O <=> 4-Acetamidobutanoate + NADH + H+ (R05050, EC 1.2.1.3). Catalysed by aldehyde dehydrogenase (NAD+): I6I83_09450.
Sulfite <=> Hydrogen sulfide. Hydrogen sulfide + 3 NADP+ + 3 H2O <=> Sulfite + 3 NADPH + 3 H+ (R00858, EC 1.8.1.2). Catalysed by anaerobic sulfite reductase subunit C: asrC (I6I83_06945); anaerobic sulfite reductase subunit A: asrA (I6I83_06955); anaerobic sulfite reductase subunit B: asrB (I6I83_06950).
2,5-Dioxopentanoate <=> 2-Oxoglutarate. 2,5-Dioxopentanoate + NADP+ + H2O <=> 2-Oxoglutarate + NADPH + H+ (R00264, EC 1.2.1.3). Catalysed by aldehyde dehydrogenase (NAD+): I6I83_09450.
Sedoheptulose 7-phosphate <=> D-glycero-alpha-D-manno-Heptose 7-phosphate (R09769, EC 5.3.1.28). Catalysed by D-sedoheptulose 7-phosphate isomerase: gmhA.
UDP-N-acetyl-D-galactosamine <=> UDP-N-acetyl-D-galactosaminuronic acid. UDP-N-acetyl-D-galactosamine + 2 NAD+ + H2O <=> UDP-N-acetyl-D-galactosaminuronic acid + 2 NADH + 2 H+ (R06894, EC 1.1.1.-). Catalysed by UDP-N-acetyl-D-glucosamine/UDP-N-acetyl-D-galactosamine dehydrogenase: I6I83_02385.
Chorismate <=> Prephenate (R01715, EC 5.4.99.5). Catalysed by chorismate mutase: I6I83_10535.
Phenylpyruvate <=> L-Phenylalanine. L-Phenylalanine + 2-Oxoglutarate <=> Phenylpyruvate + L-Glutamate (R00694, EC 2.6.1.1). Catalysed by aspartate aminotransferase: I6I83_05820.
alpha-D-Glucose 6-phosphate <=> D-Glucose 1-phosphate. D-Glucose 1-phosphate <=> alpha-D-Glucose 6-phosphate (R00959, EC 5.4.2.2). Catalysed by phosphoglucomutase: I6I83_08950.
L-Ornithine <=> D-Ornithine (R00672, EC 5.1.1.12). Catalysed by ornithine racemase: I6I83_05730.
L-Histidine <=> D-Histidine (R12313, EC 5.1.1.24). Catalysed by histidine racemase: I6I83_02190.
UDP-2-acetamido-4-dehydro-2,6-dideoxyglucose <=> UDP-2-acetamido-4-amino-2,4,6-trideoxy-D-galactose. UDP-2-acetamido-4-dehydro-2,6-dideoxyglucose + L-Glutamate <=> UDP-2-acetamido-4-amino-2,4,6-trideoxy-D-galactose + 2-Oxoglutarate (R13442, EC 2.6.1.-). Catalysed by UDP-4-amino-4,6-dideoxy-N-acetyl-beta-L-altrosamine / UDP-2-acetamido-4-dehydro-2,6-dideoxyglucose transaminase: I6I83_02380.
Hexadecanoic acid <=> Palmitoyl-CoA. ATP + Hexadecanoic acid + CoA <=> AMP + Palmitoyl-CoA + Diphosphate (R01280, EC 6.2.1.3). Catalysed by long-chain-fatty-acid---CoA ligase: I6I83_05980, I6I83_07360.
D-Ribose 5-phosphate <=> 5-Phospho-alpha-D-ribose 1-diphosphate. ATP + D-Ribose 5-phosphate <=> AMP + 5-Phospho-alpha-D-ribose 1-diphosphate (R01049, EC 2.7.6.1). Catalysed by ribose-phosphate pyrophosphokinase: I6I83_00280.
D-Ribose 5-phosphate + D-Glyceraldehyde 3-phosphate + L-Glutamine <=> Pyridoxal phosphate. D-Ribose 5-phosphate + D-Glyceraldehyde 3-phosphate + L-Glutamine <=> Pyridoxal phosphate + L-Glutamate + 3 H2O + Orthophosphate (R10089, EC 4.3.3.6). Catalysed by pyridoxal 5'-phosphate synthase pdxS subunit: I6I83_10370.
Malonyl-[acyl-carrier protein] + Hexadecanoyl-[acp] <=> 3-Oxostearoyl-[acp]. Hexadecanoyl-[acp] + Malonyl-[acyl-carrier protein] <=> 3-Oxostearoyl-[acp] + Acyl-carrier protein + CO2 (R07762, EC 2.3.1.179). Catalysed by 3-oxoacyl-[acyl-carrier-protein] synthase II: fabF.
3-Oxostearoyl-[acp] <=> (3R)-3-Hydroxyoctadecanoyl-[acyl-carrier protein]. 3-Oxostearoyl-[acp] + NADPH + H+ <=> (3R)-3-Hydroxyoctadecanoyl-[acyl-carrier protein] + NADP+ (R07763, EC 1.1.1.100). Catalysed by 3-oxoacyl-[acyl-carrier protein] reductase: fabG.
(3R)-3-Hydroxyoctadecanoyl-[acyl-carrier protein] <=> (2E)-Octadecenoyl-[acp]. (3R)-3-Hydroxyoctadecanoyl-[acyl-carrier protein] <=> (2E)-Octadecenoyl-[acp] + H2O (R07764, EC 2.3.1.-, 4.2.1.-). Catalysed by 3-hydroxyacyl-[acyl-carrier-protein] dehydratase: fabZ.
(2E)-Octadecenoyl-[acp] <=> Octadecanoyl-[acyl-carrier protein]. (2E)-Octadecenoyl-[acp] + NADH + H+ <=> Octadecanoyl-[acyl-carrier protein] + NAD+ (R07765, EC 1.3.1.9). Catalysed by enoyl-[acyl-carrier protein] reductase II: I6I83_03625.
CoA <=> Acyl-carrier protein. CoA + Apo-[acyl-carrier protein] <=> Adenosine 3',5'-bisphosphate + Acyl-carrier protein (R01625, EC 2.7.8.7, 2.7.8.-). Catalysed by holo-[acyl-carrier protein] synthase: acpS (I6I83_09710); 4'-phosphopantetheinyl transferase: I6I83_06370.
Acyl-carrier protein <=> Pantetheine 4'-phosphate. Acyl-carrier protein + H2O <=> Pantetheine 4'-phosphate + Apo-[acyl-carrier protein] (R01623, EC 3.1.4.14). Catalysed by acyl carrier protein phosphodiesterase: I6I83_03810.
Butanoyl-CoA <=> Acetoacetyl-CoA. Butanoyl-CoA + Acetoacetate <=> Butanoic acid + Acetoacetyl-CoA (R01365, EC 2.8.3.9). Catalysed by acetate CoA/acetoacetate CoA-transferase alpha subunit: I6I83_03065, I6I83_04185; acetate CoA/acetoacetate CoA-transferase beta subunit: I6I83_03070, I6I83_04190.
Acetoacetyl-CoA <=> Acetoacetate. Acetoacetyl-CoA + Acetate <=> Acetoacetate + Acetyl-CoA (R01359, EC 2.8.3.8). Catalysed by acetate CoA/acetoacetate CoA-transferase alpha subunit: I6I83_03065, I6I83_04185; acetate CoA/acetoacetate CoA-transferase beta subunit: I6I83_03070, I6I83_04190.
Acetoacetyl-CoA <=> (S)-3-Hydroxybutanoyl-CoA. (S)-3-Hydroxybutanoyl-CoA + NADP+ <=> Acetoacetyl-CoA + NADPH + H+ (R01976, EC 1.1.1.157). Catalysed by 3-hydroxybutyryl-CoA dehydrogenase: I6I83_06485.
Propanoyl-CoA <=> Propanoyl phosphate. Propanoyl-CoA + Orthophosphate <=> Propanoyl phosphate + CoA (R00921, EC 2.3.1.8). Catalysed by phosphate acetyltransferase: pta; putative phosphotransacetylase: I6I83_03195.
L-Glutamate <=> L-Glutamine. L-Glutamine + H2O <=> L-Glutamate + Ammonia (R00256, EC 3.5.1.2, 6.3.5.5). Catalysed by glutaminase: glsA (I6I83_10015); carbamoyl-phosphate synthase large subunit: carB; carbamoyl-phosphate synthase small subunit: carA.
L-Glutamate <=> D-Glutamate (R00260, EC 5.1.1.3). Catalysed by glutamate racemase: murI (I6I83_05775), I6I83_09530.
2-Oxoglutarate <=> L-Glutamate. L-Glutamate + NAD+ + H2O <=> 2-Oxoglutarate + Ammonia + NADH + H+ (R00243, EC 1.4.1.2). Catalysed by glutamate dehydrogenase: I6I83_09295.
(4R)-4-Hydroxy-2-oxoglutarate <=> L-erythro-4-Hydroxyglutamate. L-erythro-4-Hydroxyglutamate + 2-Oxoglutarate <=> (4R)-4-Hydroxy-2-oxoglutarate + L-Glutamate (R05052, EC 2.6.1.1). Catalysed by aspartate aminotransferase: I6I83_05820.
Pyridoxine <=> Pyridoxine phosphate. Pyridoxine + Orthophosphate <=> Pyridoxine phosphate + H2O (R01911, EC 3.1.3.74). Catalysed by sugar-phosphatase / pyridoxal phosphatase: I6I83_04810.
Glycine <=> L-Threonine. L-Threonine <=> Glycine + Acetaldehyde (R00751, EC 4.1.2.48). Catalysed by threonine aldolase: I6I83_07570.
Ammonia <=> Hydroxylamine. Ammonia + NAD+ + H2O <=> Hydroxylamine + NADH + H+ (R00143, EC 1.7.99.1). Catalysed by hydroxylamine reductase: hcp (I6I83_08260).
Acetaldehyde <=> Acetate. Acetaldehyde + NAD+ + H2O <=> Acetate + NADH + H+ (R00710, EC 1.2.1.3). Catalysed by aldehyde dehydrogenase (NAD+): I6I83_09450.
(S)-Lactate <=> Lactoyl-CoA. Lactoyl-CoA + Propanoate <=> (S)-Lactate + Propanoyl-CoA (R01449, EC 2.8.3.1). Catalysed by propionate CoA-transferase: I6I83_09180.
Pyruvate <=> Acetyl-CoA. Acetyl-CoA + Formate <=> CoA + Pyruvate (R00212, EC 2.3.1.54). Catalysed by formate C-acetyltransferase: pflB (I6I83_04135).
Pyruvate <=> (S)-Lactate. (S)-Lactate + NAD+ <=> Pyruvate + NADH + H+ (R00703, EC 1.1.1.27). Catalysed by L-lactate dehydrogenase: I6I83_05685.
Pyruvate <=> (R)-Lactate. (R)-Lactate + NAD+ <=> Pyruvate + NADH + H+ (R00704, EC 1.1.1.28). Catalysed by D-lactate dehydrogenase: I6I83_09200.
Pyruvate <=> L-Cysteine. L-Cysteine + H2O <=> Hydrogen sulfide + Pyruvate + Ammonia (R00782, EC 4.4.1.13). Catalysed by cysteine-S-conjugate beta-lyase: I6I83_08655, I6I83_08695, I6I83_11230.
L-Cystine <=> Thiocysteine. L-Cystine + H2O <=> Pyruvate + Ammonia + Thiocysteine (R02408, EC 4.4.1.13). Catalysed by cysteine-S-conjugate beta-lyase: I6I83_08655, I6I83_08695, I6I83_11230.
L-Cysteate <=> 3-Sulfopyruvate. L-Cysteate + 2-Oxoglutarate <=> 3-Sulfopyruvate + L-Glutamate (R02433, EC 2.6.1.1). Catalysed by aspartate aminotransferase: I6I83_05820.
D-Alanine <=> D-Alanyl-D-alanine. ATP + 2 D-Alanine <=> ADP + Orthophosphate + D-Alanyl-D-alanine (R01150, EC 6.3.2.4). Catalysed by D-alanine-D-alanine ligase: I6I83_10330.
3-Sulfinylpyruvate <=> 3-Sulfino-L-alanine. 3-Sulfino-L-alanine + 2-Oxoglutarate <=> 3-Sulfinylpyruvate + L-Glutamate (R02619, EC 2.6.1.1). Catalysed by aspartate aminotransferase: I6I83_05820.
L-Cysteine + [Enzyme]-cysteine <=> [Enzyme]-S-sulfanylcysteine. [Enzyme]-cysteine + L-Cysteine <=> [Enzyme]-S-sulfanylcysteine + L-Alanine (R07460, EC 2.8.1.7). Catalysed by cysteine desulfurase: I6I83_01385.
Mercaptopyruvate <=> L-Cysteine. L-Cysteine + 2-Oxoglutarate <=> Mercaptopyruvate + Glutamate (R00896, EC 2.6.1.1). Catalysed by aspartate aminotransferase: I6I83_05820.
Phosphoenolpyruvate <=> Pyruvate. Nucleoside triphosphate + Pyruvate <=> NDP + Phosphoenolpyruvate (R02320, EC 2.7.1.40). Catalysed by pyruvate kinase: pykF.
Oxaloacetate <=> Pyruvate. Oxaloacetate + 2 Sodium cation <=> Pyruvate + CO2 + 2 Sodium cation (R12212, EC 7.2.4.2). Catalysed by oxaloacetate decarboxylase (Na+ extruding) subunit alpha: I6I83_09875; carboxybiotin decarboxylase: I6I83_03765.
L-Threonine O-3-phosphate <=> D-1-Aminopropan-2-ol O-phosphate. L-Threonine O-3-phosphate <=> D-1-Aminopropan-2-ol O-phosphate + CO2 (R06530, EC 4.1.1.81). Catalysed by threonine-phosphate decarboxylase: I6I83_06785.
D-Glutamate <=> D-Glutamine. D-Glutamine + H2O <=> D-Glutamate + Ammonia (R01579, EC 3.5.1.2). Catalysed by glutaminase: glsA.
4-Hydroxybutanoic acid <=> 4-Hydroxybutyryl-CoA. 4-Hydroxybutanoic acid + Acetyl-CoA <=> 4-Hydroxybutyryl-CoA + Acetate (R05336, EC 2.8.3.-). Catalysed by 4-hydroxybutyrate CoA-transferase: I6I83_08410, I6I83_08680.
2-Methylpropanoyl-CoA <=> 2-Methylprop-2-enoyl-CoA. 2-Methylpropanoyl-CoA + Acceptor <=> 2-Methylprop-2-enoyl-CoA + Reduced acceptor (R02661, EC 1.3.8.1). Catalysed by butyryl-CoA dehydrogenase: I6I83_07700.
(S)-Methylmalonate semialdehyde <=> Methylmalonate. (S)-Methylmalonate semialdehyde + NAD+ + H2O <=> Methylmalonate + NADH + H+ (R03869, EC 1.2.1.3). Catalysed by aldehyde dehydrogenase (NAD+): I6I83_09450.
GTP <=> Guanosine 3'-diphosphate 5'-triphosphate. ATP + GTP <=> AMP + Guanosine 3'-diphosphate 5'-triphosphate (R00429, EC 2.7.6.5). Catalysed by GTP diphosphokinase / guanosine-3',5'-bis(diphosphate) 3'-diphosphatase: I6I83_10510; GTP pyrophosphokinase: I6I83_07060.
Guanosine 3'-diphosphate 5'-triphosphate <=> Guanosine 3',5'-bis(diphosphate). Guanosine 3'-diphosphate 5'-triphosphate + H2O <=> Guanosine 3',5'-bis(diphosphate) + Orthophosphate (R03409, EC 3.6.1.11, 3.6.1.40). Catalysed by exopolyphosphatase / guanosine-5'-triphosphate,3'-diphosphate pyrophosphatase: aroB (I6I83_07335).
Guanosine 3',5'-bis(diphosphate) <=> GDP. Guanosine 3',5'-bis(diphosphate) + H2O <=> GDP + Diphosphate (R00336, EC 3.1.7.2). Catalysed by GTP diphosphokinase / guanosine-3',5'-bis(diphosphate) 3'-diphosphatase: I6I83_10510.
GDP <=> GTP. GTP + Pyruvate <=> GDP + Phosphoenolpyruvate (R00430, EC 2.7.1.40). Catalysed by pyruvate kinase: pykF.
Guanine <=> GMP. GMP + Diphosphate <=> Guanine + 5-Phospho-alpha-D-ribose 1-diphosphate (R01229, EC 2.4.2.8). Catalysed by hypoxanthine phosphoribosyltransferase: hpt (I6I83_04275).
Xanthine <=> Xanthosine 5'-phosphate. Xanthosine 5'-phosphate + Diphosphate <=> Xanthine + 5-Phospho-alpha-D-ribose 1-diphosphate (R02142, EC 2.4.2.8). Catalysed by hypoxanthine phosphoribosyltransferase: hpt.
Xanthosine <=> Xanthine. Xanthosine + Orthophosphate <=> Xanthine + alpha-D-Ribose 1-phosphate (R02297, EC 2.4.2.1). Catalysed by purine-nucleoside phosphorylase: deoD.
Deoxyguanosine <=> Guanine. Deoxyguanosine + Orthophosphate <=> Guanine + 2-Deoxy-D-ribose 1-phosphate (R01969, EC 2.4.2.1). Catalysed by purine-nucleoside phosphorylase: deoD.
GTP <=> dGTP. GTP + Formate <=> dGTP + CO2 + H2O (R11633, EC 1.1.98.6). Catalysed by ribonucleoside-triphosphate reductase (formate): nrdD (I6I83_04370).
Dihydrofolate <=> Folate. Dihydrofolate + NAD+ <=> Folate + NADH + H+ (R02235, EC 1.5.1.3). Catalysed by dihydrofolate reductase: I6I83_04010.
Folate <=> Tetrahydrofolate. Tetrahydrofolate + 2 NAD+ <=> Folate + 2 NADH + 2 H+ (R00937, EC 1.5.1.3). Catalysed by dihydrofolate reductase: I6I83_04010.
Tetrahydrofolate <=> Folinic acid. Folinic acid + L-Glutamate <=> Tetrahydrofolate + N-Formyl-L-glutamate (R03189, EC 2.1.2.5). Catalysed by glutamate formiminotransferase / 5-formyltetrahydrofolate cyclo-ligase: ftcD.
Folinic acid <=> 5,10-Methenyltetrahydrofolate. ATP + Folinic acid + H+ <=> ADP + Orthophosphate + 5,10-Methenyltetrahydrofolate (R02301, EC 6.3.3.2). Catalysed by glutamate formiminotransferase / 5-formyltetrahydrofolate cyclo-ligase: ftcD; 5-formyltetrahydrofolate cyclo-ligase: I6I83_07195.
Tetrahydrofolate <=> 10-Formyltetrahydrofolate. L-Methionyl-tRNA + 10-Formyltetrahydrofolate <=> Tetrahydrofolate + N-Formylmethionyl-tRNA (R03940, EC 2.1.2.9). Catalysed by methionyl-tRNA formyltransferase: I6I83_02440, I6I83_10545.
Tetrahydrofolate <=> 5,10-Methenyltetrahydrofolate. 5'-Phosphoribosylglycinamide + 5,10-Methenyltetrahydrofolate + H2O <=> 5'-Phosphoribosyl-N-formylglycinamide + Tetrahydrofolate (R04326, EC 2.1.2.2). Catalysed by phosphoribosylglycinamide formyltransferase 1: I6I83_06720.
Folate <=> Tetrahydrofolate. Tetrahydrofolate + 2 NADP+ <=> Folate + 2 NADPH + 2 H+ (R00940, EC 1.5.1.3). Catalysed by dihydrofolate reductase: I6I83_04010.
Dihydrofolate <=> Folate. Dihydrofolate + NADP+ <=> Folate + NADPH + H+ (R02236, EC 1.5.1.3). Catalysed by dihydrofolate reductase: I6I83_04010.
L-Methionine <=> Methanethiol. O-Acetyl-L-homoserine + Methanethiol <=> L-Methionine + Acetate (R00651, EC 2.5.1.49). Catalysed by O-acetylhomoserine (thiol)-lyase: I6I83_04100.
P1,P4-Bis(5'-adenosyl)tetraphosphate <=> ADP. P1,P4-Bis(5'-adenosyl)tetraphosphate + H2O <=> 2 ADP (R00125, EC 3.6.1.41). Catalysed by bis(5'-nucleosyl)-tetraphosphatase (symmetrical): yqeK (I6I83_08765).
Adenosine <=> Adenine. Adenosine + Orthophosphate <=> Adenine + alpha-D-Ribose 1-phosphate (R01561, EC 2.4.2.1). Catalysed by purine-nucleoside phosphorylase: deoD; purine-nucleoside/S-methyl-5'-thioadenosine phosphorylase / adenosine deaminase: pgeF.
AMP <=> Adenine. AMP + Diphosphate <=> Adenine + 5-Phospho-alpha-D-ribose 1-diphosphate (R00190, EC 2.4.2.7). Catalysed by adenine phosphoribosyltransferase: I6I83_10515.
dATP <=> dADP. dATP + Pyruvate <=> dADP + Phosphoenolpyruvate (R01138, EC 2.7.1.40). Catalysed by pyruvate kinase: pykF.
dADP <=> dAMP. ATP + dAMP <=> ADP + dADP (R01547, EC 2.7.4.3). Catalysed by adenylate kinase: I6I83_05075.
Deoxyadenosine <=> Adenine. Deoxyadenosine + Orthophosphate <=> Adenine + 2-Deoxy-D-ribose 1-phosphate (R02557, EC 2.4.2.1). Catalysed by purine-nucleoside phosphorylase: deoD.
ATP <=> dATP. ATP + Formate <=> dATP + CO2 + H2O (R11634, EC 1.1.98.6). Catalysed by ribonucleoside-triphosphate reductase (formate): nrdD.
Sulfite <=> Hydrogen sulfide. Sulfite + 3 NADH + 3 H+ <=> Hydrogen sulfide + 3 NAD+ + 3 H2O (R10146). Catalysed by anaerobic sulfite reductase subunit C: asrC; anaerobic sulfite reductase subunit A: asrA; anaerobic sulfite reductase subunit B: asrB.
Hydrogen sulfide <=> Sulfur. Hydrogen sulfide + NAD+ <=> Sulfur + NADH + H+ (R10419, EC 1.8.1.18). Catalysed by CoA-dependent NAD(P)H sulfur oxidoreductase: I6I83_06120.
Hydrogen sulfide <=> Sulfur. Hydrogen sulfide + NADP+ <=> Sulfur + NADPH + H+ (R10438, EC 1.8.1.18). Catalysed by CoA-dependent NAD(P)H sulfur oxidoreductase: I6I83_06120.
L-Methionine <=> Methanethiol. L-Methionine + H2O <=> Methanethiol + Ammonia + 2-Oxobutanoate (R00654, EC 4.4.1.11). Catalysed by methionine-gamma-lyase: megL (I6I83_10150).
Cob(I)yrinate a,c diamide <=> Adenosyl cobyrinate a,c diamide. Cob(I)yrinate a,c diamide + ATP <=> Adenosyl cobyrinate a,c diamide + Triphosphate (R05220, EC 2.5.1.17). Catalysed by cob(I)alamin adenosyltransferase: I6I83_05055; cob(I)alamin adenosyltransferase: I6I83_01975.
1-(5'-Phosphoribosyl)-5-amino-4-imidazolecarboxamide <=> 5-Amino-4-imidazolecarboxyamide. 1-(5'-Phosphoribosyl)-5-amino-4-imidazolecarboxamide + Diphosphate <=> 5-Amino-4-imidazolecarboxyamide + 5-Phospho-alpha-D-ribose 1-diphosphate (R04378, EC 2.4.2.7). Catalysed by adenine phosphoribosyltransferase: I6I83_10515.
Hypoxanthine <=> Deoxyinosine. Deoxyinosine + Orthophosphate <=> Hypoxanthine + 2-Deoxy-D-ribose 1-phosphate (R02748, EC 2.4.2.1). Catalysed by purine-nucleoside phosphorylase: deoD.
IMP <=> Hypoxanthine. IMP + Diphosphate <=> Hypoxanthine + 5-Phospho-alpha-D-ribose 1-diphosphate (R01132, EC 2.4.2.8). Catalysed by hypoxanthine phosphoribosyltransferase: hpt.
Dimethylallyl diphosphate <=> tRNA containing 6-isopentenyladenosine. Dimethylallyl diphosphate + tRNA adenine <=> Diphosphate + tRNA containing 6-isopentenyladenosine (R01122, EC 2.5.1.75). Catalysed by tRNA dimethylallyltransferase: miaA (I6I83_11105).
2-Oxobutanoate <=> Propanoyl-CoA. 2-Oxobutanoate + CoA <=> Propanoyl-CoA + Formate (R06987, EC 2.3.1.54). Catalysed by formate C-acetyltransferase: pflB.
D-Fructose 1-phosphate <=> Glycerone phosphate. D-Fructose 1-phosphate <=> Glycerone phosphate + D-Glyceraldehyde (R02568, EC 4.1.2.13). Catalysed by fructose-bisphosphate aldolase, class I: I6I83_04495.
D-Fructose 1-phosphate <=> D-Fructose 1,6-bisphosphate. ATP + D-Fructose 1-phosphate <=> ADP + D-Fructose 1,6-bisphosphate (R13203, EC 2.7.1.56). Catalysed by 1-phosphofructokinase: pfkB (I6I83_10250).
D-Fructose <=> D-Fructose 1-phosphate. Protein N(pi)-phospho-L-histidine + D-Fructose <=> Protein histidine + D-Fructose 1-phosphate (R03232, EC 2.7.1.202). Catalysed by fructose PTS system EIIBC or EIIC component: I6I83_10255.
alpha-D-Glucose <=> beta-D-Glucose (R01602, EC 5.1.3.3). Catalysed by aldose 1-epimerase: I6I83_02330.
